Cationic antimicrobial peptide (CAMP) resistance - Wolbachia endosymbiont of Spodoptera picta
KEGG pathway wes01503
Organism: Wolbachia endosymbiont of Spodoptera picta (Prokaryotes > Bacteria > Alphaproteobacteria > Wolbachia)
Derived from the reference map by orthology, which does not show that the pathway is active here.
Class: Human Diseases > Drug resistance: antimicrobial

Cationic antimicrobial peptides (CAMPs) play an important role in host defense against microbial infection and are key components of the innate immune response. These are found among all classes of life ranging from prokaryotes to humans. In addition to the natural peptides, thousands of synthetic variants have been produced. CAMPs weaken the integrity of the bacterial inner and outer membranes and subsequently kill bacterial cells. On the other hand, bacteria have developed a number of mechanisms against CAMPs. These resistance mechanisms include decreased affinity to CAMPs by substitution of anionic cell surface constituents with cationic molecules; biosynthesis and crosslinking of cell envelope components; external trapping mechanisms that bind or neutralize the CAMPs by direct secretion of proteins, or the release of CAMPs binding molecules from the host cell surface; membrane efflux pumps; and production of peptidases.

## Genes
JKF54_04560: DegQ family serine endoprotease [K04771; EC 3.4.21.107]
JKF54_02475: TolC family protein [K12340]
